Amino Acid Metabolism in an organism or community that the file does not name
Subsystem of SRR9220252.asm1 (Gibbons-Lab/2021_microbiome_course_data), a genome-scale metabolic model of an organism or community that the file does not name. It holds 40 reactions and 24 genes.
The model file names no subsystems; reactions are grouped by the subsystem or pathway that their identifiers have in BiGG, VMH, KEGG or MetaCyc, so a group may be only a fragment of its pathway.

1. 2-Acetolactate methylmutase (2ACLMM)
   (S)-2-Acetolactate => 2-Oxo-3-hydroxyisovalerate  (cytosol)
   Genes: k141_59_9

2. (R)-2,3-Dihydroxy-3-methylbutanoate:NADP+ oxidoreductase (KARA4)
   (R)-2,3-Dihydroxy-3-methylbutanoate + NADP+ <=> 2-Oxo-3-hydroxyisovalerate + H+ + NADPH  (cytosol)
   Genes: k141_59_9

3. 2 methylbutanal dehydrogenase acid forming (2MBALDH)
   2 methylbutyraldehyde + H2O + NAD+ <=> 2 methyl butanoic acid + 2 H+ + NADH  (cytosol)

4. Acetolactate synthase (ACLS_b), EC 2.2.1.6
   (S)-2-Acetolactate + Thiamine diphosphate <=> Hydroxy ethyl Thiamin diphosphate + Pyruvate  (cytosol)
   Genes: k141_63_13

5. O3-Acetyl-L-serine acetate-lyase (adding hydrogen sulfide) (ACSERHS)
   O-Acetyl-L-serine + Reduced thioredoxin + Thiosulfate => Acetate + L-Cysteine + Sulfite + Oxidized thioredoxin + H+  (cytosol)
   Genes: k141_74_163

6. Aspartate transaminase (ASPTA4)
   2-Oxoglutarate + L-Cysteine => L-Glutamate + Mercaptopyruvate  (cytosol)
   Genes: k141_45_47

7. Aminopeptidase (AMPEP5)
   Ala L glu L + H2O <=> L-Alanine + L-Glutamate  (cytosol)
   Genes: k141_28_37

8. L-alanine dehydrogenase (ALAD_L), EC 1.4.1.1
   L-Alanine + H2O + NAD+ => H+ + NADH + Ammonium + Pyruvate  (cytosol)
   Genes: k141_51_13

9. Aminopeptidase (AMPEP13)
   Ala L asp L + H2O <=> L-Alanine + L-Aspartate  (cytosol)
   Genes: k141_28_37

10. Aminopeptidase (AMPEP14)
   H2O + H+ + Met L ala L C8H16N2O3S <=> L-Alanine + L-Methionine  (cytosol)
   Genes: k141_28_37

11. Aminopeptidase (AMPEP10)
   Gly asp L + H2O <=> L-Aspartate + Glycine  (cytosol)
   Genes: k141_28_37

12. Argininosuccinate synthase, reversible (ARGSS2)
   L-Aspartate + ATP + L-Citrulline => AMP + N(omega)-(L-Arginino)succinate + Diphosphate + H+  (cytosol)
   Genes: k141_74_65

13. Aminopeptidase (AMPEP1)
   Gly asn L + H2O <=> L-Asparagine + Glycine  (cytosol)
   Genes: k141_28_37

14. Aminopeptidase (AMPEP8)
   Gly glu L + H2O <=> L-Glutamate + Glycine  (cytosol)
   Genes: k141_28_37

15. Ornithine transacetylase (ORNTAC), EC 2.3.1.35
   N2-Acetyl-L-ornithine + L-Glutamate <=> N-Acetyl-L-glutamate + Ornithine  (cytosol)
   Genes: k141_74_70

16. Ornithine carbamoyltransferase (OCBT_2)
   Carbamoyl phosphate + Ornithine <=> L-Citrulline + H+ + Phosphate  (cytosol)
   Genes: k141_74_67

17. Aminopeptidase (AMPEP11)
   Gly pro L C7H12N2O3 + H2O => Glycine + H+ + L-Proline  (cytosol)
   Genes: k141_28_37

18. Aminopeptidase (AMPEP15)
   H2O + Proline-histidine-glutamine tripeptide => L-Glutamate + L-Histidine + L-Proline  (cytosol)
   Genes: k141_28_37

19. Aminopeptidase (AMPEP18)
   H2O + Serine-glutamine-glycine tripeptide => L-Glutamate + Glycine + L-Serine  (cytosol)
   Genes: k141_28_37

20. Carbamoyl-phosphate synthase (glutamine-hydrolysing) (CBPS_1)
   2 ATP + L-Glutamine + H2O + Bicarbonate => 2 ADP + Carbamoyl phosphate + L-Glutamate + 2 H+ + Phosphate  (cytosol)
   Genes: k141_10_30 and k141_10_31

21. Chorismate synthase (CHORS_1)
   5-O-(1-Carboxyvinyl)-3-phosphoshikimate => Chorismate + Phosphate  (cytosol)
   Genes: k141_51_34

22. Cystathionine gamma-lyase (CYSGL)
   O-Acetyl-L-serine + L-Homocysteine => Acetate + L-Cystathionine + H+  (cytosol)
   Genes: k141_74_162

23. 3-dehydroquinate synthase (DHQS_2)
   2-Dehydro-3-deoxy-D-arabino-heptonate 7-phosphate => 3-Dehydroquinate + Phosphate  (cytosol)
   Genes: k141_51_33

24. Homoserine kinase (HSK_2)
   ATP + L-Homoserine => ADP + O-Phospho-L-homoserine + H+  (cytosol)
   Genes: k141_45_34

25. 3-isopropylmalate dehydrogenase (IPMD_1)
   3-Carboxy-2-hydroxy-4-methylpentanoate + NAD+ => (2S)-2-isopropyl-3-oxosuccinate + H+ + NADH  (cytosol)
   Genes: k141_73_50

26. (2S)-2-isopropyl-3-oxosuccinate decarboxylation (spontaneous) (IPMD2)
   (2S)-2-isopropyl-3-oxosuccinate + H+ => 4-Methyl-2-oxopentanoate + CO2  (cytosol)

27. L-Histidinol NAD oxidoreductase (LHISO)
   L-Histidinol + NAD+ => H+ + L-Histidinal + NADH  (cytosol)
   Genes: k141_37_47

28. L-Histidinal NAD oxidoreductase (LHIST)
   H2O + L-Histidinal + NAD+ => 2 H+ + L-Histidine + NADH  (cytosol)
   Genes: k141_37_47

29. 5-methyltetrahydropteroyltriglutamate methyltransferase (MHPGLUT2)
   S-Adenosyl-L-homocysteine + H+ + 5 Methyltetrahydropteroyltri L glutamate C25H36N8O12 <=> S-Adenosyl-L-methionine + Tetrahydropteroyltri L glutamate C24H34N8O12  (cytosol)
   Genes: k141_18_5

30. Pyridoxal-5-phosphate synthase (PLPS)
   Glyceraldehyde 3-phosphate + L-Glutamine + Alpha-D-Ribose 5-phosphate => L-Glutamate + 3 H2O + H+ + Phosphate + Pyridoxal 5'-phosphate  (cytosol)
   Genes: k141_74_151 and k141_74_152

31. Pyridoxal-5-phosphate synthase (PLPS_1)
   Glyceraldehyde 3-phosphate + L-Glutamine + D-Ribulose 5-phosphate => L-Glutamate + 3 H2O + H+ + Phosphate + Pyridoxal 5'-phosphate  (cytosol)
   Genes: k141_74_151 and k141_74_152

32. Phosphoribosyl-ATP pyrophosphatase (PRATPP_1)
   H2O + 1-(5-Phosphoribosyl)-ATP => Diphosphate + 1-(5-Phosphoribosyl)-AMP + H+  (cytosol)
   Genes: k141_5_16

33. 2 oxobutanoyl coa phosphotransacetylation (PTAILE)
   2-Methylbutanoyl-CoA + Phosphate => 2 methylbutanoyl p + CoA  (cytosol)
   Genes: k141_30_7

34. 2 methylbutanoyl p acyl kinase (ACKILE)
   2 methylbutanoyl p + ADP => 2 methyl butanoic acid + ATP  (cytosol)
   Genes: k141_30_6

35. Isovaleryl coa phosphotransacetylation (PTALEU)
   Isovaleryl-CoA + Phosphate => CoA + Isovaleryl phosphate  (cytosol)
   Genes: k141_30_7

36. Isovaleryl p acyl kinase (ACKLEU)
   ADP + Isovaleryl phosphate => 3 methylbutanoic acid + ATP  (cytosol)
   Genes: k141_30_6

37. Isobutyryl phosphotransacetylase (PTAVAL)
   Isobutyryl-CoA + Phosphate => CoA + Isobutyryl phosphate  (cytosol)
   Genes: k141_30_7

38. Isobutyryl p acyl kinase (ACKVAL)
   ADP + Isobutyryl phosphate => 2 methylpropanoic acid + ATP  (cytosol)
   Genes: k141_30_6

39. 2 methylpropanoic acid transport H symport (2MPAt6)
   2 methylpropanoic acid [cytosol] + H+ [cytosol] <=> 2 methylpropanoic acid [extracellular space] + H+ [extracellular space]

40. Phospho-threonine phosphatase (PTHRP)
   H2O + L-Threonine O-3-phosphate <=> Phosphate + L-Threonine  (cytosol)
   Genes: k141_32_16

Genes: k141_59_9, k141_30_6, k141_63_13, k141_74_163, k141_51_13, k141_28_37, k141_74_65, k141_45_47, k141_10_30, k141_10_31, k141_51_34, k141_74_162, k141_51_33, k141_45_34, k141_73_50, k141_37_47, k141_18_5, k141_74_67, k141_74_70, k141_74_151, k141_74_152, k141_5_16, k141_30_7, k141_32_16